One subsystem of Path2Models BMID000000142790, a genome-scale metabolic model of Enterococcus faecium NRRL B-2354: 1 reaction and 1 gene.
The model assigns no subsystems; reactions are grouped by the KEGG pathway of their KEGG reaction, so a group may be only a fragment of its pathway. Arrows are two-way because the pipeline did not curate directions.

1. acetyl-CoA:acetoacetyl-CoA C-acetyltransferase (thioester-hydrolysing, carboxymethyl-forming), EC 2.3.3.10, 4.1.3.5
   H(+) + CoA + (3S)-3-hydroxy-3-methylglutaryl-CoA(5-) <=> acetoacetyl-CoA(4-) + H2O + acetyl-CoA(4-)  (intracellular)
   Genes: M7W_1578

Subsystem: Synthesis and degradation of ketone bodies